One subsystem of 470565.129 (emmamglass/ProbioticsAndWomensHealth), a genome-scale metabolic model of Prevotella histicola: 4 reactions and 10 genes.
The model file names no subsystems; reactions are grouped by the subsystem or pathway that their identifiers have in BiGG, VMH, KEGG or MetaCyc, so a group may be only a fragment of its pathway.
Identifiers like adp:NCTC12871_01190 are KEGG genes, often of other species, which seem to stand in for this genome's matching genes.

reaction | equation | compartment | EC | gene rule | PMID
ammonia:ferricytochrome-c oxidoreductase | 6 Cytochrome c3+ + 2 H2O + NH3 <=> Nitrite + 6 Cytochrome c2+ + 7 H+ | cytosol | 1.7.2.2 | adp:NCTC12871_01190 or pdn:HMPREF9137_1265 or yma:DA391_13740 or pje:CRM71_04000 | -
ATP:carbamate phosphotransferase | Carbamate + ATP <=> ADP + Carbamoylphosphate | cytosol | 2.7.2.2 | pje:CRM71_04695 or pfus:ADJ77_02255 or haxi:HAALTHF_04080n | -
reduced ferredoxin:dinitrogen oxidoreductase (ATP-hydrolysing) | N2 + 16 H2O + 16 ATP + 8 Reducedferredoxin <=> 16 ADP + 16 Phosphate + 2 NH3 + 6 H+ + 8 Oxidizedferredoxin + H2 | cytosol | 1.18.6.1 | cki:Calkr_1798 or rus:RBI_I00179 | -
Hydroxylamine Reductase (Nadh) | Hydroxylamine + NADH + 2 H+ => H2O + NAD + NH3 | cytosol | 1.7.1.10, 1.7.99.1 | pje:CRM71_10145 | -

Genes: adp:NCTC12871_01190, pdn:HMPREF9137_1265, yma:DA391_13740, pje:CRM71_04000, pje:CRM71_04695, pfus:ADJ77_02255, haxi:HAALTHF_04080n, cki:Calkr_1798, rus:RBI_I00179, pje:CRM71_10145

Subsystem: Nitrogen metabolism